A KEGG organism pathway
Organism: Mycobacterium tuberculosis 7199-99 (Prokaryotes > Bacteria > Actinomycetota > Mycobacterium)
Derived from the reference map by orthology, which does not show that the pathway is active here.
Only part of this genome's gene assignments is listed here.

Interactions and regulation (reference wiring, genes placed by orthology):
  sapM inhibits 1-Phosphatidyl-1D-myo-inositol 3-phosphate by dephosphorylation.

Genes:
  MT7199_0947: PERIPLASMIC PHOSPHATE-BINDING LIPOprotein PSTS3 (PBP-3) (PSTS3) (PHOS1) [K02040]
  MT7199_0951: PERIPLASMIC PHOSPHATE-BINDING LIPOprotein PSTS2 (PBP-2) (PSTS2) [K02040]
  MT7199_0953: PERIPLASMIC PHOSPHATE-BINDING LIPOprotein PSTS1 (PBP-1) (PSTS1) [K02040]
  dnaK (MT7199_0356): putative CHAPERONE protein DNAK (HEAT SHOCK protein 70) (HEAT SHOCK 70 KDA protein) (HSP70) [K04043]
  MT7199_0447: 60 KDA CHAPERONIN 2 GROEL2 (protein CPN60-2) (GROEL protein 2) (65 KDA ANTIGEN) (HEAT SHOCK protein 65) (CELL WALL protein A) (ANTIGEN A) [K04077; EC 5.6.1.7]
  MT7199_3464: 60 KDA CHAPERONIN 1 GROEL1 (protein CPN60-1) (GROEL protein 1) [K04077; EC 5.6.1.7]
  MT7199_0417: SERINE/THREONINE-protein KINASE PKNG (protein KINASE G) (STPK G) [K14949; EC 2.7.11.1]
  lprG (MT7199_1442): lipoprotein LprG [K14954]
  sapM (MT7199_3352): ACID PHOSPHATASE (ACID PHOSPHOMONOESTERASE) (PHOSPHOMONOESTERASE) (GLYCEROPHOSPHATASE) [K21302; EC 3.1.3.64]

Name of this pathway: Tuberculosis - Mycobacterium tuberculosis 7199-99
KEGG pathway mtub05152
Class: Human Diseases > Infectious disease: bacterial
